Cofactor and Prosthetic Group Biosynthesis in Bacteroides sp.
Subsystem of Bacteroides sp. 1_1_14 (cgj-tang/MAMBO_MCMC_run), a genome-scale metabolic model of Bacteroides sp.. It holds 65 reactions and 68 genes.
The model file names no subsystems; reactions are grouped by the subsystem or pathway that their identifiers have in BiGG, VMH, KEGG or MetaCyc, so a group may be only a fragment of its pathway.

1. acyl-carrier protein synthase, EC 2.7.8.7
   apoprotein + CoA => acyl carrier protein + H+ + adenosine 3',5'-bismonophosphate(4-)  (cytosol)

2. 4-amino-4-deoxychorismate synthase, EC 2.6.1.85
   chorismate + L-glutamine => 4-amino-4-deoxychorismate + L-glutamate(1-)  (cytosol)
   Genes: 0000000.0.peg.2517 [g54] or 0000000.0.peg.4159 [g55] or 0000000.0.peg.4159 [g55]

3. 4-aminobenzoate synthase, EC 4.1.3.38
   4-amino-4-deoxychorismate => 4-Aminobenzoate + H+ + pyruvate  (cytosol)
   Genes: 0000000.0.peg.2518 [g53]

4. 1-deoxy-D-xylulose 5-phosphate synthase, EC 4.1.3.37
   Glyceraldehyde 3-phosphate + H+ + pyruvate => CO2 + 1-deoxy-D-xylulose 5-phosphate  (cytosol)
   Genes: 0000000.0.peg.1857 [g266] or (0000000.0.peg.3083 [g267] and 0000000.0.peg.3084 [g268])

5. thiazole phosphate synthesis
   ATP + L-cysteine + 1-deoxy-D-xylulose 5-phosphate + L-tyrosine => 4-Hydroxy-benzyl alcohol + 4-Methyl-5-(2-phosphoethyl)-thiazole + L-alanine + AMP + CO2 + H2O + H+ + Diphosphate  (cytosol)
   Genes: (0000000.0.peg.1182 [g706] and 0000000.0.peg.2331 [g707] and 0000000.0.peg.2350 [g708] and 0000000.0.peg.2352 [g709] and 0000000.0.peg.2354 [g710]) or (0000000.0.peg.2331 [g707] and 0000000.0.peg.2349 [g711] and 0000000.0.peg.2350 [g708] and 0000000.0.peg.2352 [g709] and 0000000.0.peg.2354 [g710])

6. thiamine-phosphate diphosphorylase, EC 2.5.1.3
   2-Methyl-4-amino-5-hydroxymethylpyrimidine diphosphate + 4-Methyl-5-(2-phosphoethyl)-thiazole + H+ => Diphosphate + Thiamin monophosphate  (cytosol)
   Genes: 0000000.0.peg.2348 [g719] and 0000000.0.peg.2353 [g720]

7. thiamine-phosphate kinase, EC 2.7.4.16
   ATP + Thiamin monophosphate => ADP + Thiamine diphosphate  (cytosol)
   Genes: 0000000.0.peg.1598 [g718]

8. 8-amino-7-oxononanoate synthase, EC 2.3.1.47
   L-alanine + H+ + Pimeloyl-CoA <=> 8-Amino-7-oxononanoate + CO2 + CoA  (cytosol)
   Genes: 0000000.0.peg.2090 [g116] or 0000000.0.peg.3447 [g117]

9. adenosylmethionine-8-amino-7-oxononanoate transaminase, EC 2.6.1.62
   8-Amino-7-oxononanoate + S-Adenosyl-L-methionine <=> S-Adenosyl-4-methylthio-2-oxobutanoate + 7,8-Diaminononanoate  (cytosol)
   Genes: 0000000.0.peg.3047 [g108] and 0000000.0.peg.3448 [g109]

10. dethiobiotin synthase, EC 6.3.3.3
   ATP + CO2 + 7,8-Diaminononanoate => ADP + Dethiobiotin + 3 H+ + phosphate  (cytosol)
   Genes: 0000000.0.peg.3444 [g223]

11. Biotin synthase, EC 2.8.1.6
   S-Adenosyl-L-methionine + Dethiobiotin + Sulfur => Biotin + 5-Deoxyadenosine + H+ + L-methionine  (cytosol)
   Genes: 0000000.0.peg.1181 [g174] or (0000000.0.peg.3047 [g108] and 0000000.0.peg.3448 [g109])

12. dihydrofolate synthase, EC 6.3.2.12
   ATP + Dihydropteroate + L-glutamate(1-) => ADP + 7,8-Dihydrofolate + H+ + phosphate  (cytosol)
   Genes: 0000000.0.peg.3150 [g234]

13. dihydrofolate reductase, EC 1.5.1.3
   7,8-Dihydrofolate + H+ + NADPH <=> NADP+ + 5,6,7,8-Tetrahydrofolate  (cytosol)
   Genes: 0000000.0.peg.1949 [g233]

14. Glutamyl-tRNA synthetase, EC 6.1.1.17
   ATP + L-glutamate(1-) + tRNA (Glu) => AMP + L-Glutamyl-tRNA(Glu) + Diphosphate  (cytosol)
   Genes: 0000000.0.peg.2812 [g364]

15. O-Phospho-4-hydroxy-L-threonine:2-oxoglutarate aminotransferase, EC 2.6.1.52
   L-glutamate(1-) + 2-Oxo-3-hydroxy-4-phosphobutanoate <=> 2-Oxoglutarate + O-Phospho-4-hydroxy-L-threonine  (cytosol)
   Genes: 0000000.0.peg.4609 [g559]

16. 4-Hydroxy-L-threonine synthase, EC 4.2.3.1
   H2O + O-Phospho-4-hydroxy-L-threonine => 4-Hydroxy-L-threonine + phosphate  (cytosol)
   Genes: 0000000.0.peg.4902 [g15]

17. adenosylcobyric acid synthase (glutamine-hydrolysing), EC 6.3.5.10
   Adenosyl cobyrinate diamide + 4 ATP + 4 L-glutamine + 4 H2O => adenosyl-cobyric acid + 4 ADP + 4 L-glutamate(1-) + 4 H+ + 4 phosphate  (cytosol)
   Genes: 0000000.0.peg.727 [g56]

18. 5-amino-6-(5-phosphoribosylamino)uracil reductase, EC 1.1.1.193
   5-Amino-6-(5-phosphoribosylamino)uracil + H+ + NADPH => 5-Amino-6-(5-phosphoribitylamino)uracil + NADP+  (cytosol)
   Genes: 0000000.0.peg.3658 [g119]

19. pyrimidine phosphatase, EC 3.1.3.-
   5-Amino-6-(5-phosphoribitylamino)uracil + H2O => 4-(1-D-Ribitylamino)-5-aminouracil + phosphate  (cytosol)

20. riboflavin synthase, EC 2.5.1.9
   4-(1-D-Ribitylamino)-5-aminouracil + 3,4-dihydroxy-2-butanone 4-phosphate => 6,7-Dimethyl-8-(1-D-ribityl)lumazine + 2 H2O + phosphate  (cytosol)
   Genes: 0000000.0.peg.97 [g648] and 0000000.0.peg.98 [g649]

21. riboflavin synthase, EC 2.5.1.9
   2 6,7-Dimethyl-8-(1-D-ribityl)lumazine => 4-(1-D-Ribitylamino)-5-aminouracil + Riboflavin  (cytosol)
   Genes: 0000000.0.peg.3170 [g650]

22. riboflavin kinase, EC 2.7.1.26
   ATP + Riboflavin => ADP + FMN + H+  (cytosol)
   Genes: 0000000.0.peg.4719 [g300]

23. FMN adenylyltransferase, EC 2.7.7.2
   ATP + FMN + H+ => FAD + Diphosphate  (cytosol)
   Genes: 0000000.0.peg.4719 [g300]

24. FMN reductase, EC 1.5.1.29
   FMN + H+ + NADPH => Reduced FMN + NADP+  (cytosol)
   Genes: 0000000.0.peg.690 [g301]

25. aspartate 1-decarboxylase, EC 4.1.1.15
   L-aspartate(1-) + H+ => beta-alanine + CO2  (cytosol)
   Genes: 0000000.0.peg.152 [g136]

26. pantothenate synthase, EC 6.3.2.1
   beta-alanine + ATP + (R)-Pantoate => AMP + H+ + (R)-Pantothenate + Diphosphate  (cytosol)
   Genes: 0000000.0.peg.151 [g571]

27. pantothenate kinase, EC 2.7.1.33
   ATP + (R)-Pantothenate => D-4'-Phosphopantothenate + ADP + H+  (cytosol)
   Genes: 0000000.0.peg.229 [g611]

28. L-aspartate oxidase, EC 1.4.3.16
   L-aspartate(1-) + Fumarate => H+ + Iminoaspartate + Succinate  (cytosol)

29. quinolinate synthase, EC 4.1.99.-
   Dihydroxyacetone phosphate + Iminoaspartate => 2 H2O + phosphate + quinolinate(2-)  (cytosol)
   Genes: 0000000.0.peg.3785 [g646]

30. nicotinate-nucleotide diphosphorylase (carboxylating), EC 2.4.2.19
   2 H+ + 5-Phospho-alpha-D-ribose 1-diphosphate + quinolinate(2-) => CO2 + Nicotinate D-ribonucleotide + Diphosphate  (cytosol)
   Genes: 0000000.0.peg.3309 [g545]

31. L-aspartate oxidase, EC 1.4.3.16
   L-aspartate(1-) + O2 => Hydrogen peroxide + H+ + Iminoaspartate  (cytosol)
   Genes: 0000000.0.peg.3802 [g142]

32. Cobinamide adenyltransferase, EC 2.5.1.17
   ATP + Cobinamide + H+ <=> Adenosyl cobinamide + triphosphate(5-)  (cytosol)
   Genes: 0000000.0.peg.2796 [g176] or 0000000.0.peg.498 [g177]

33. cob(I)alamin adenosyltransferase, EC 2.5.1.17
   ATP + Cob(I)alamin + H+ <=> Adenosylcobalamin + triphosphate(5-)  (cytosol)
   Genes: 0000000.0.peg.2796 [g176] or 0000000.0.peg.498 [g177]

34. 3,4-Dihydroxy-2-butanone-4-phosphate synthase, EC 4.1.99.12
   D-ribulose 5-phosphate(2-) => 3,4-dihydroxy-2-butanone 4-phosphate + Formate + H+  (cytosol)
   Genes: 0000000.0.peg.4887 [g222]

35. dephospho-CoA kinase, EC 2.7.1.24
   ATP + Dephospho-CoA => ADP + CoA + H+  (cytosol)
   Genes: 0000000.0.peg.1300 [g252]

36. Erythrose 4-phosphate dehydrogenase, EC 1.2.1.72
   D-Erythrose 4-phosphate + H2O + NAD+ <=> 4-Phospho-D-erythronate + 2 H+ + NADH  (cytosol)
   Genes: 0000000.0.peg.108 [g270]

37. Erythronate 4-phosphate (4per) dehydrogenase, EC 1.1.1.290
   4-Phospho-D-erythronate + NAD+ <=> H+ + NADH + 2-Oxo-3-hydroxy-4-phosphobutanoate  (cytosol)
   Genes: 0000000.0.peg.3983 [g579]

38. GTP cyclohydrolase I, EC 3.5.4.16
   GTP + H2O => 7,8-dihydroneopterin 3'-triphosphate(4-) + Formate + H+  (cytosol)
   Genes: 0000000.0.peg.1704 [g375]

39. GTP diphosphokinase, EC 2.7.6.5
   ATP + GTP => AMP + Guanosine 3-diphosphate 5-triphosphate + H+  (cytosol)
   Genes: 0000000.0.peg.1776 [g376] or 0000000.0.peg.2412 [g377]

40. hydroxymethylpyrimidine kinase (ATP), EC 2.7.1.49
   4-Amino-5-hydroxymethyl-2-methylpyrimidine + ATP => 4-Amino-2-methyl-5-phosphomethylpyrimidine + ADP + H+  (cytosol)
   Genes: 0000000.0.peg.2545 [g397]

41. phosphomethylpyrimidine kinase, EC 2.7.4.7
   4-Amino-2-methyl-5-phosphomethylpyrimidine + ATP => 2-Methyl-4-amino-5-hydroxymethylpyrimidine diphosphate + ADP  (cytosol)
   Genes: 0000000.0.peg.2545 [g397]

42. isochorismate synthase, EC 5.4.99.6
   chorismate <=> Isochorismate  (cytosol)
   Genes: 0000000.0.peg.1381 [g404]

43. 2-C-methyl-D-erythritol 4-phosphate cytidylyltransferase, EC 2.7.7.60
   2-C-methyl-D-erythritol 4-phosphate + CTP + H+ => 4-(cytidine 5-diphospho)-2-C-methyl-D-erythritol + Diphosphate  (cytosol)
   Genes: 0000000.0.peg.1696 [g503]

44. 4-(cytidine 5-diphospho)-2-C-methyl-D-erythritol kinase, EC 2.7.1.148
   4-(cytidine 5-diphospho)-2-C-methyl-D-erythritol + ATP => 2-phospho-4-(cytidine 5-diphospho)-2-C-methyl-D-erythritol + ADP + H+  (cytosol)
   Genes: 0000000.0.peg.2272 [g185]

45. 2-C-methyl-D-erythritol 2,4-cyclodiphosphate synthase, EC 4.6.1.12
   2-phospho-4-(cytidine 5-diphospho)-2-C-methyl-D-erythritol => 2-C-methyl-D-erythritol 2,4-cyclodiphosphate + CMP  (cytosol)
   Genes: 0000000.0.peg.1656 [g502]

46. 2C-methyl-D-erythritol 2,4 cyclodiphosphate dehydratase, EC 1.17.7.1
   2-C-methyl-D-erythritol 2,4-cyclodiphosphate + NADH => 1-hydroxy-2-methyl-2-(E)-butenyl 4-diphosphate + H2O + NAD+  (cytosol)
   Genes: 0000000.0.peg.4751 [g501]

47. 1-hydroxy-2-methyl-2-(E)-butenyl 4-diphosphate reductase (dmpp), EC 1.17.1.2
   1-hydroxy-2-methyl-2-(E)-butenyl 4-diphosphate + H+ + NADH => Dimethylallyl diphosphate + H2O + NAD+  (cytosol)
   Genes: 0000000.0.peg.1935 [g251]

48. dimethylallyltranstransferase, EC 2.5.1.1
   Dimethylallyl diphosphate + Isopentenyl diphosphate => Geranyl diphosphate + Diphosphate  (cytosol)
   Genes: 0000000.0.peg.1939 [g249] or 0000000.0.peg.3879 [g250]

49. geranyltranstransferase, EC 2.5.1.10
   Geranyl diphosphate + Isopentenyl diphosphate => Farnesyl diphosphate + Diphosphate  (cytosol)
   Genes: 0000000.0.peg.1939 [g249] or 0000000.0.peg.3879 [g250]

50. Undecaprenyl diphosphate synthase, EC 2.5.1.31
   Farnesyl diphosphate + 8 Isopentenyl diphosphate => 8 Diphosphate + Undecaprenyl diphosphate  (cytosol)

51. isopentenyl-diphosphate D-isomerase, EC 5.3.3.2
   Isopentenyl diphosphate <=> Dimethylallyl diphosphate  (cytosol)
   Genes: 0000000.0.peg.1748 [g416]

52. 1-hydroxy-2-methyl-2-(E)-butenyl 4-diphosphate reductase (ipdp), EC 1.17.1.2
   1-hydroxy-2-methyl-2-(E)-butenyl 4-diphosphate + H+ + NADH => H2O + Isopentenyl diphosphate + NAD+  (cytosol)
   Genes: 0000000.0.peg.1935 [g251]

53. 3-methyl-2-oxobutanoate hydroxymethyltransferase, EC 2.1.2.11
   3-methyl-2-oxobutanoate + H2O + 5,10-Methylenetetrahydrofolate => 2-Dehydropantoate + 5,6,7,8-Tetrahydrofolate  (cytosol)
   Genes: 0000000.0.peg.2410 [g521]

54. NAD kinase, EC 2.7.1.23
   ATP + NAD+ => ADP + H+ + NADP+  (cytosol)
   Genes: 0000000.0.peg.1690 [g536]

55. NAD synthase (nh3), EC 6.3.1.5
   ATP + Deamino-NAD+ + Ammonium => AMP + H+ + NAD+ + Diphosphate  (cytosol)
   Genes: 0000000.0.peg.846 [g537]

56. phosphopantothenoylcysteine decarboxylase, EC 4.1.1.36
   N-((R)-4-Phosphopantothenoyl)-L-cysteine + H+ => CO2 + Pantetheine 4'-phosphate  (cytosol)
   Genes: 0000000.0.peg.3129 [g614]

57. guanosine-3,5-bis(diphosphate) 3-diphosphatase, EC 3.1.7.2
   H2O + Guanosine 3,5-bis(diphosphate) => GDP + Diphosphate  (cytosol)
   Genes: 0000000.0.peg.1776 [g376]

58. pyridoxamine kinase, EC 4.2.3.12
   ATP + Pyridoxamine => ADP + H+ + Pyridoxamine 5'-phosphate  (cytosol)
   Genes: 0000000.0.peg.314 [g642] and 0000000.0.peg.315 [g643]

59. pyridoxal kinase, EC 1.4.3.6
   ATP + Pyridoxal => ADP + H+ + Pyridoxal 5'-phosphate  (cytosol)
   Genes: 0000000.0.peg.314 [g642] and 0000000.0.peg.315 [g643]

60. pyridoxine kinase, EC 3.4.2.1
   ATP + Pyridoxine => ADP + H+ + Pyridoxine 5'-phosphate  (cytosol)
   Genes: 0000000.0.peg.314 [g642] and 0000000.0.peg.315 [g643]

61. pyridoxine 5-phosphate oxidase (anaerboic, EC 1.4.3.5
   NAD+ + Pyridoxine 5'-phosphate => H+ + NADH + Pyridoxal 5'-phosphate  (cytosol)

62. O-succinylbenzoate-CoA synthase, EC 4.2.1.-
   2-Succinyl-6-hydroxy-2,4-cyclohexadiene-1-carboxylate => H2O + o-Succinylbenzoate  (cytosol)
   Genes: 0000000.0.peg.1384 [g681]

63. o-succinylbenzoate-CoA ligase, EC 6.2.1.26
   ATP + CoA + o-Succinylbenzoate => AMP + Diphosphate + O-Succinylbenzoyl-CoA  (cytosol)
   Genes: 0000000.0.peg.1385 [g680]

64. naphthoate synthase, EC 4.1.3.36
   O-Succinylbenzoyl-CoA => CoA + 1,4-Dihydroxy-2-naphthoate  (cytosol)
   Genes: 0000000.0.peg.1383 [g546]

65. 1,4-dihydroxy-2-naphthoate octaprenyltransferase, EC 2.5.1.74
   1,4-Dihydroxy-2-naphthoate + H+ + all-trans-Octaprenyl diphosphate => 2-Demethylmenaquinol 8 + CO2 + Diphosphate  (cytosol)
   Genes: 0000000.0.peg.1987 [g235]